One subsystem of NCI_H226 (SysBioChalmers/EnzymeConstrained_humanModels), a genome-scale metabolic model of Homo sapiens: 21 reactions and 13 genes.

reaction | equation | compartment | EC | gene rule | PMID
Medium-Chain Acyl Coenzyme A Dehydrogenase | (13Z)-docosenoyl-CoA + FAD → FADH2 + trans,cis-2,13-docosadienoyl-CoA | mitochondria | 1.3.8.7, 1.3.8.8, 1.3.8.9, 1.3.99.- | ACADVL or ACADM or ACAD9 | -
Enoyl Coenzyme A Hydratase | H2O + trans,cis-2,13-docosadienoyl-CoA → 3(S)-hydroxy-13-cis-docosenoyl-CoA | mitochondria | 4.2.1.17 | HADHA and EHHADH and ECHS1 | -
3-Hydroxyacyl Coenzyme A Dehydrogenase | 3(S)-hydroxy-13-cis-docosenoyl-CoA + NAD+ → 3-oxo-13cis-docosenoyl-CoA + H+ + NADH | mitochondria | 1.1.1.35, 1.1.1.211 | HSD17B10 and HADHA and HADH | -
Acetyl Coenzyme A C-Acyltransferase | 3-oxo-13cis-docosenoyl-CoA + CoA → (11Z)-eicosenoyl-CoA + acetyl-CoA | mitochondria | 2.3.1.16, 1.1.1.211 | HADHA and HADHB and ACAA2 | -
Medium-Chain Acyl Coenzyme A Dehydrogenase | (11Z)-eicosenoyl-CoA + FAD → FADH2 + trans,cis-2,11-eicosadienoyl-CoA | mitochondria | 1.3.8.7, 1.3.8.8, 1.3.8.9, 1.3.99.- | ACADVL or ACADM or ACAD9 | -
Enoyl Coenzyme A Hydratase | H2O + trans,cis-2,11-eicosadienoyl-CoA → 3(S)-hydroxy-11-cis-eicosenoyl-CoA | mitochondria | 4.2.1.17 | HADHA and EHHADH and ECHS1 | -
3-Hydroxyacyl Coenzyme A Dehydrogenase | 3(S)-hydroxy-11-cis-eicosenoyl-CoA + NAD+ → 3-oxo-11-cis-eicosenoyl-CoA + H+ + NADH | mitochondria | 1.1.1.35, 1.1.1.211 | HSD17B10 and HADHA and HADH | -
Acetyl Coenzyme A C-Acyltransferase | 3-oxo-11-cis-eicosenoyl-CoA + CoA → acetyl-CoA + oleoyl-CoA | mitochondria | 2.3.1.16, 1.1.1.211 | HADHA and HADHB and ACAA2 | -
HMR_3226 | FAD + oleoyl-CoA → FADH2 + trans,cis-octadeca-2,9-dienoyl-CoA | mitochondria | 1.3.8.7, 1.3.8.8, 1.3.8.9, 1.3.99.- | ACADVL or ACADM or ACAD9 | -
HMR_3227 | H2O + trans,cis-octadeca-2,9-dienoyl-CoA → (S)-3-hydroxyoleyleoyl-CoA | mitochondria | 4.2.1.17 | HADHA and EHHADH and ECHS1 | -
HMR_3228 | (S)-3-hydroxyoleyleoyl-CoA + NAD+ → 3-oxooleoyl-CoA + H+ + NADH | mitochondria | 1.1.1.35, 1.1.1.211 | HSD17B10 and HADHA and HADH | -
Acetyl Coenzyme A C-Acyltransferase | 3-oxooleoyl-CoA + CoA → 7-hexadecenoyl-CoA + acetyl-CoA | mitochondria | 2.3.1.16, 1.1.1.211 | HADHA and HADHB and ACAA2 | -
Medium-Chain Acyl Coenzyme A Dehydrogenase | 7-hexadecenoyl-CoA + FAD → FADH2 + trans,cis-hexadeca-2,7-dienoyl-CoA | mitochondria | 1.3.8.7, 1.3.8.8, 1.3.8.9, 1.3.99.- | ACADVL or ACADM or ACAD9 | 1047780, 8973539, 11135616
Enoyl Coenzyme A Hydratase | H2O + trans,cis-hexadeca-2,7-dienoyl-CoA → (S)-3-hydroxy-7-hexadecenoyl-CoA | mitochondria | 4.2.1.17 | HADHA and EHHADH and ECHS1 | 9920399, 10407780, 9568246, 7923814
3-Hydroxyacyl Coenzyme A Dehydrogenase | (S)-3-hydroxy-7-hexadecenoyl-CoA + NAD+ → 3-oxo-7-hexadecenoyl-CoA + H+ + NADH | mitochondria | 1.1.1.35, 1.1.1.211 | HSD17B10 and HADHA and HADH | 7923814, 8319713, 11427448, 9920399
Acetyl Coenzyme A C-Acyltransferase | 3-oxo-7-hexadecenoyl-CoA + CoA → 5-tetradecenoyl-CoA + acetyl-CoA | mitochondria | 2.3.1.16, 1.1.1.211 | HADHA and HADHB and ACAA2 | 7923814, 9920399, 9568246
Medium-Chain Acyl Coenzyme A Dehydrogenase | 5-tetradecenoyl-CoA + FAD → FADH2 + trans,cis-myristo-2,5-dienoyl-CoA | mitochondria | 1.3.8.7, 1.3.8.8, 1.3.8.9, 1.3.99.- | ACADVL or ACADM or ACAD9 | 1047780, 8973539, 11135616
Enoyl Coenzyme A Hydratase | H2O + trans,cis-myristo-2,5-dienoyl-CoA → cis-(3S)-hydroxytetradec-5-enoyl-CoA | mitochondria | 4.2.1.17 | HADHA and EHHADH and ECHS1 | 9568246, 7923814, 9920399, 10407780
3-Hydroxyacyl Coenzyme A Dehydrogenase | cis-(3S)-hydroxytetradec-5-enoyl-CoA + NAD+ → 3-oxomyrist-5-enoyl-CoA + H+ + NADH | mitochondria | 1.1.1.35, 1.1.1.211 | HSD17B10 and HADHA and HADH | 8319713, 11427448, 9920399, 7923814
Acetyl Coenzyme A C-Acyltransferase | 3-oxomyrist-5-enoyl-CoA + CoA → (3Z)-dodecenoyl-CoA + acetyl-CoA | mitochondria | 2.3.1.16, 1.1.1.211 | HADHA and HADHB and ACAA2 | 9920399, 9568246, 7923814
HMR_3239 | (2E)-dodecenoyl-CoA ⇌ (3Z)-dodecenoyl-CoA | mitochondria | 5.3.3.8, 5.3.3.- | ECH1 or ECI1 or ECI2 | 8486162

Subsystem: Beta oxidation of unsaturated fatty acids (n-9) (mitochondrial)